A KEGG organism pathway
Organism: Azospirillum brasilense Sp 7 (Prokaryotes > Bacteria > Alphaproteobacteria > Azospirillum)
Derived from the reference map by orthology, which does not show that the pathway is active here.

Reactions:
  D-Glucose 1-phosphate => dTDP-glucose. dTTP + D-Glucose 1-phosphate <=> Diphosphate + dTDP-glucose (R02328, EC 2.7.7.24). Catalysed by glucose-1-phosphate thymidylyltransferase: AMK58_28935.
  dTDP-glucose => dTDP-4-oxo-6-deoxy-D-glucose. dTDP-glucose <=> dTDP-4-oxo-6-deoxy-D-glucose + H2O (R06513, EC 4.2.1.46). Catalysed by dTDP-glucose 4,6-dehydratase: AMK58_28925.

Compounds on the reference map, across all species:
D-Glucose 1-phosphate; dTDP-glucose; dTDP-4-amino-4,6-dideoxy-D-glucose; Acarbose; dTDP-4-oxo-6-deoxy-D-glucose; Validamycin A; 2-epi-5-epi-Valiolone; 2-epi-5-epi-Valiolone 7-phosphate; 5-epi-Valiolone 7-phosphate; 5-epi-Valiolone; 2-Keto-5-epi-valiolone; Valienone; Valienone 7-phosphate; Salbostatin; Cetoniacytone A; Validoxylamine A; alpha-D-Sedoheptulopyranose 7-phosphate; Acarbose 7IV-phosphate; 5-epi-Valiolol 7-phosphate; 1-epi-Valienol 7-phosphate; 1,7-Diphospho-1-epi-valienol; NDP-1-epi-valienol 7-phosphate; dTDP-acarviose-7-phosphate; 1-epi-Valienol 1-phosphate; NDP-1-epi-valienol; Salbostatin 6'-phosphate; Validamine 7-phosphate; Validone 7-phosphate; Validoxylamine A 7'-phosphate; 2-Amino-5-epi-valiolone; 2-Aminovalienone; Cetoniacytone B; Validamycin B; Valienol 1-phosphate; GDP-valienol; Valienol 7-phosphate

The pathway described above: Acarbose and validamycin biosynthesis - Azospirillum brasilense Sp 7
KEGG pathway abf00525
Class: Metabolism > Biosynthesis of other secondary metabolites

Related pathways:
  Pentose phosphate pathway; Amino sugar and nucleotide sugar metabolism
